Swainston2016 - Reconstruction of human metabolic network (Recon 2.2) (WalhoutLab/eFPA): Transport, mitochondrial (part 1 of 2)
Organism: an organism or community that the file does not name
288 reactions and 32 genes.

1. Biosynthesis of steroids Enzyme catalyzed (r1146)
   4alpha-methylzymosterol + S-adenosyl-L-homocysteine + H+ <-> S-adenosyl-L-methionine + zymosterol  (endoplasmic reticulum)

2. 5-glutamyl-10FTHF transport, mitochondrial (10FTHF5GLUtm)
   10-formyltetrahydrofolate-[Glu](5) [mitochondrion] -> 10-formyltetrahydrofolate-[Glu](5) [cytoplasm]
   Note: NOTES: mechanism is unknown IT

3. 6-glutamyl-10FTHF transport, mitochondrial (10FTHF6GLUtm)
   10-formyltetrahydrofolate-[Glu](6) [mitochondrion] -> 10-formyltetrahydrofolate-[Glu](6) [cytoplasm]
   Note: NOTES: mechanism is unknown IT

4. 7-glutamyl-10FTHF transport, mitochondrial (10FTHF7GLUtm)
   10-formyltetrahydrofolate-[Glu](7) [mitochondrion] -> 10-formyltetrahydrofolate-[Glu](7) [cytoplasm]
   Note: NOTES: mechanism is unknown IT

5. 10-Formyltetrahydrofolate mitochondrial transport via diffusion (10FTHFtm)
   10-formyltetrahydrofolate(2-) [cytoplasm] <-> 10-formyltetrahydrofolate(2-) [mitochondrion]

6. 11-deoxycortisol intracellular transport (11DOCRTSLtm)
   11-deoxycortisol [cytoplasm] <-> 11-deoxycortisol [mitochondrion]
   Note: NOTES: unknown mechanism NJ

7. 11-deoxycorticosterone intracellular transport (11DOCRTSTRNtm)
   11-deoxycorticosterone [cytoplasm] <-> 11-deoxycorticosterone [mitochondrion]
   Note: NOTES: unknown mechanism NJ

8. 24,25-Dihydroxyvitamin D2 transport from mitochondria (24_25DHVITD2tm)
   24R,25-Dihyoxyvitamin D2 [mitochondrion] -> 24R,25-Dihyoxyvitamin D2 [cytoplasm]

9. 24,25-Dihydroxyvitamin D3 transport from mitochondria (24_25DHVITD3tm)
   (24R)-24,25-dihydroxycalciol [mitochondrion] -> (24R)-24,25-dihydroxycalciol [cytoplasm]

10. 25-hydroxyvitamin D2 transport from mitochondria (25HVITD2tm)
   25-Hydroxyvitamin D2 [mitochondrion] -> 25-Hydroxyvitamin D2 [cytoplasm]
   Note: NOTES: is found in blood --> subsequently has to be transported but how? based on Vitamins, G.F.M. Ball,2004, Blackwell publishing, 1st ed (book) pg.193 IT

11. 25-hydroxyvitamin D3 transport from mitochondria (25HVITD3tm)
   calcidiol [mitochondrion] -> calcidiol [cytoplasm]
   Note: NOTES: is found in blood --> subsequently has to be transported but how? based on Vitamins, G.F.M. Ball,2004, Blackwell publishing, 1st ed (book) pg.193 IT

12. 3-amino-isobutyrate transport, mitochondrial (3AIBtm)
   (S)-3-aminoisobutyric acid [mitochondrion] -> (S)-3-aminoisobutyric acid [cytoplasm]

13. 3-methyl-2-oxobutanoate mitochondrial transport via proton symport (3MOBt2im)
   3-methyl-2-oxobutanoate [cytoplasm] + H+ [cytoplasm] -> 3-methyl-2-oxobutanoate [mitochondrion] + H+ [mitochondrion]

14. 3-Methyl-2-oxopentanoate mitochondrial transport via proton symport (3MOPt2im)
   3-methyl-2-oxovalerate [cytoplasm] + H+ [cytoplasm] -> 3-methyl-2-oxovalerate [mitochondrion] + H+ [mitochondrion]

15. 4-aminobutanoate mitochondrial transport via diffusion (4ABUTtm)
   gamma-aminobutyric acid [cytoplasm] <-> gamma-aminobutyric acid [mitochondrion]

16. 4-methyl-2-oxopentanoate mitochondrial transport  via proton symport (4MOPt2im)
   4-methyl-2-oxopentanoate [cytoplasm] + H+ [cytoplasm] -> 4-methyl-2-oxopentanoate [mitochondrion] + H+ [mitochondrion]

17. 4-methylpentanal transport (mitochondria) (4MPTNLtm)
   4-methylpentanal [cytoplasm] <-> 4-methylpentanal [mitochondrion]

18. 5-glutamyl-THF transport,m mitochondrial (5THFtm)
   pentaglutamyl folate (THF) [mitochondrion] -> pentaglutamyl folate (THF) [cytoplasm]
   Note: NOTES: unknown mechanism. IT

19. 6-glutamyl-DHF transport,m mitochondrial (6DHFtm)
   hexaglutamyl folate (DHF) [mitochondrion] -> hexaglutamyl folate (DHF) [cytoplasm]
   Note: NOTES: unknown mechanism. IT

20. 6-glutamyl-THF transport,m mitochondrial (6THFtm)
   hexaglutamyl folate (THF) [mitochondrion] -> hexaglutamyl folate (THF) [cytoplasm]
   Note: NOTES: unknown mechanism. IT

21. 7-glutamyl-DHF transport,m mitochondrial (7DHFtm)
   heptaglutamyl folate (DHF) [mitochondrion] -> heptaglutamyl folate (DHF) [cytoplasm]
   Note: NOTES: unknown mechanism. IT

22. 7-glutamyl-THF transport,m mitochondrial (7THFtm)
   heptaglutamyl folate (THF) [mitochondrion] -> heptaglutamyl folate (THF) [cytoplasm]
   Note: NOTES: unknown mechanism. IT

23. Aminoacetone transport (mitochondrial) (AACTtm)
   ammonioacetone [mitochondrion] -> ammonioacetone [cytoplasm]

24. Acetoacetate mitochondrial transport via H+ symport (ACACt2m)
   acetoacetate [cytoplasm] + H+ [cytoplasm] -> acetoacetate [mitochondrion] + H+ [mitochondrion]
   Genes: HGNC:10922
   Note: NOTES: IT, TDV changed name from "tm2" to "t2m" - NCD

25. Active transport (r1464), EC 1.3.1.27
   acetoacetate [cytoplasm] + pyruvate [mitochondrion] <-> acetoacetate [mitochondrion] + pyruvate [cytoplasm]

26. pyruvate mitochondrial transport via proton symport (PYRt2m)
   H+ [cytoplasm] + pyruvate [cytoplasm] -> H+ [mitochondrion] + pyruvate [mitochondrion]
   Genes: HGNC:10922
   Note: NOTES: IF changed name from "tm" to "t2m" - NCD

27. acetaldehyde mitochondrial diffusion (ACALDtm)
   acetaldehyde [mitochondrion] <-> acetaldehyde [cytoplasm]

28. acetone mitochondrial transport via proton symport (ACETONEt2m)
   Acetone [cytoplasm] + H+ [cytoplasm] -> Acetone [mitochondrion] + H+ [mitochondrion]
   Genes: HGNC:10922

29. Free diffusion (r0927)
   Acetone [mitochondrion] <-> Acetone [extracellular space]

30. O-acetylcarnintine transport into mitochondria via diffusion (ACRNtm)
   O-acetyl-L-carnitine [cytoplasm] -> O-acetyl-L-carnitine [mitochondrion]
   Genes: HGNC:1421

31. acetate mitochondrial transport via proton symport (ACt2m)
   acetate [cytoplasm] + H+ [cytoplasm] <-> acetate [mitochondrion] + H+ [mitochondrion]

32. adenosine facilated transport in mitochondria (ADNtm)
   adenosine [cytoplasm] <-> adenosine [mitochondrion]
   Genes: HGNC:11003

33. aldosterone intracellular transport (ALDSTRNtm)
   aldosterone [cytoplasm] <-> aldosterone [mitochondrion]
   Note: NOTES: specific mechanism not known NJ

34. S-Adenosyl-L-methionine reversible transport, mitochondrial (AMETt2m)
   S-adenosyl-L-homocysteine [mitochondrion] + S-adenosyl-L-methionine [cytoplasm] <-> S-adenosyl-L-homocysteine [cytoplasm] + S-adenosyl-L-methionine [mitochondrion]
   Genes: HGNC:20661
   Note: NOTES: Added by RS/TV (6/17/05)

35. diffusion of S-Adenosyl-L-homocysteine (AHCYStd)
   S-adenosyl-L-homocysteine [mitochondrion] <-> S-adenosyl-L-homocysteine [cytoplasm]

36. diffusion of S-Adenosyl-L-methionine (AMETtd)
   S-adenosyl-L-methionine [cytoplasm] <-> S-adenosyl-L-methionine [mitochondrion]

37. L-asparagine transport, mitochondrial (ASNtm)
   L-asparagine [cytoplasm] -> L-asparagine [mitochondrion]

38. Beta-alanine reversible mitochondrial transport (diffusion) (BALAtmr)
   beta-alanine [cytoplasm] <-> beta-alanine [mitochondrion]

39. (R)-3-Hydroxybutanoate mitochondrial transport via H+ symport (BHBtm)
   (R)-3-hydroxybutyrate [cytoplasm] + H+ [cytoplasm] <-> (R)-3-hydroxybutyrate [mitochondrion] + H+ [mitochondrion]
   Note: NOTES: IT, TDV

40. Biotin reversible transport via proton symport, mitochondria (BTNt2m)
   biotinate [cytoplasm] + H+ [cytoplasm] <-> biotinate [mitochondrion] + H+ [mitochondrion]
   Genes: HGNC:10922

41. Butyrate mitochondrial transport via proton symport, reversible (BUTt2m)
   butyrate [cytoplasm] + H+ [cytoplasm] <-> butyrate [mitochondrion] + H+ [mitochondrion]
   Genes: HGNC:10922

42. Cob(II)alamine transport, mitochondrial (CBL2tm)
   cob(II)alamin [cytoplasm] -> cob(II)alamin [mitochondrion]
   Genes: HGNC:18871

43. intracellular transport (CDPDAGtm)
   CDP-diacylglycerol(2-) [cytoplasm] <-> CDP-diacylglycerol(2-) [mitochondrion]
   Note: NOTES: unknown mechanism, presumed diffusion NJ

44. choline transport via diffusion (cytosol to mitochondria) (CHLtm)
   choline [cytoplasm] <-> choline [mitochondrion]

45. cholesterol intracellular transport (CHSTEROLt1)
   cholesterol [lysosome] <-> cholesterol [mitochondrion]
   Genes: HGNC:17579
   Evidence: PMID 12770731
   Note: NOTES: specific mechanism not known, proton dependence for trans-mit transport has been suggested, however directionality and stoichiometry has not yet been elucidated. see PMID: 12770731 and others NJ. NS: transport from lysozyme to mitochondria?

46. cholesterol intracellular transport (CHSTEROLt2)
   cholesterol [endoplasmic reticulum] <-> cholesterol [mitochondrion]
   Evidence: PMID 12770731
   Note: NOTES: specific mechanism not known, proton dependence for trans-mit transport has been suggested, however directionality and stoichiometry has not yet been elucidated. see PMID: 12770731 and others NJ

47. cholesterol intracellular transport (CHSTEROLt3)
   cholesterol [cytoplasm] <-> cholesterol [mitochondrion]
   Evidence: PMID 12770731
   Note: NOTES: specific mechanism not known, proton dependence for trans-mit transport has been suggested, however directionality and stoichiometry has not yet been elucidated. see PMID: 12770731 and others NJ

48. CO2 transport (diffusion), mitochondrial (CO2tm)
   CO2 [cytoplasm] <-> CO2 [mitochondrion]

49. CoA transporter (COAtm)
   coenzyme A(4-) [cytoplasm] <-> coenzyme A(4-) [mitochondrion]
   Genes: HGNC:10986
   Note: NOTES: TV May not a "real" transporter, use in heart mitochondria model only

50. cortisol intracellular transport (CRTSLtm)
   cortisol [cytoplasm] <-> cortisol [mitochondrion]
   Note: NOTES: unknown mechanism NJ

51. corticosterone intracellular transport (CRTSTRNtm)
   corticosterone [cytoplasm] <-> corticosterone [mitochondrion]
   Note: NOTES: unknown mechanism NJ

52. Cyanide transport via diffusion (mitochondrial) (CYANtm)
   hydrogen cyanide [cytoplasm] <-> hydrogen cyanide [mitochondrion]
   Note: NOTES: assumed to be readily diffusible  MM

53. cytidine facilated transport in mitochondria (CYTDtm)
   cytidine [cytoplasm] <-> cytidine [mitochondrion]
   Genes: HGNC:11003

54. lipid, flip-flop intracellular transport (DECDPtm)
   all trans Decaprenyl diphosphate [cytoplasm] <-> all trans Decaprenyl diphosphate [mitochondrion]
   Evidence: PMID 12840657
   Note: NOTES: ubiquinone precursor, transport by "diffusion" -> actually beleived to be flip-flop mechanism (PMID: 12840657). NJ

55. deoyguanosine transport in mitochondria (DGSNtm)
   2'-deoxyguanosine [cytoplasm] <-> 2'-deoxyguanosine [mitochondrion]

56. dihydrofolate reversible mitochondrial transport (DHFtm)
   dihydrofolate(2-) [cytoplasm] <-> dihydrofolate(2-) [mitochondrion]

57. D-lactate transport, mitochondrial (D_LACtm)
   H+ [cytoplasm] + (R)-lactate [cytoplasm] <-> H+ [mitochondrion] + (R)-lactate [mitochondrion]
   Genes: HGNC:10922

58. dimethylglycine transport via diffusion (cytosol to mitochondria) (DMGtm)
   N,N-dimethylglycine [cytoplasm] <-> N,N-dimethylglycine [mitochondrion]

59. dATP transport via ATP antiport (DNDPt2m)
   ATP(4-) [mitochondrion] + dATP(4-) [cytoplasm] -> ATP(4-) [cytoplasm] + dATP(4-) [mitochondrion]
   Genes: HGNC:14409

60. phosphatidylcholine flippase (PCFLOPm), EC 3.6.3.1
   ATP(4-) [cytoplasm] + H2O [cytoplasm] + phosphatidylcholine [mitochondrion] -> ADP(3-) [cytoplasm] + H+ [cytoplasm] + phosphatidylcholine [cytoplasm] + phosphate [cytoplasm]
   Genes: HGNC:13542
   Evidence: PMID 10856717
   Note: NOTES: See PMID: 10856717 - FLOPPASE activity no detailed data on which compartment ATP hydrolysis occurs, so for the time being assumed to be cytosolic NJ

61. ADP/ATP transporter, mitochondrial (ATPtm), EC 2.7.4.6
   ADP(3-) [cytoplasm] + ATP(4-) [mitochondrion] -> ADP(3-) [mitochondrion] + ATP(4-) [cytoplasm]
   Genes: HGNC:10990 or HGNC:10991 or HGNC:10992

62. dADP transport via ADP antiport (DNDPt12m)
   ADP(3-) [mitochondrion] + dADP(3-) [cytoplasm] -> ADP(3-) [cytoplasm] + dADP(3-) [mitochondrion]
   Genes: HGNC:14409

63. dCDP transport via dADP antiport (DNDPt29m)
   dADP(3-) [mitochondrion] + dCDP(3-) [cytoplasm] -> dADP(3-) [cytoplasm] + dCDP(3-) [mitochondrion]

64. dADP transport via ATP antiport (DNDPt13m)
   ATP(4-) [mitochondrion] + dADP(3-) [cytoplasm] -> ATP(4-) [cytoplasm] + dADP(3-) [mitochondrion]
   Genes: HGNC:14409

65. phosphatidylethanolamine flippase (PEFLIPm), EC 3.6.3.1
   ATP(4-) [cytoplasm] + H2O [cytoplasm] + phosphatidylethanolamine [cytoplasm] -> ADP(3-) [cytoplasm] + H+ [cytoplasm] + phosphatidylethanolamine [mitochondrion] + phosphate [cytoplasm]
   Genes: HGNC:13531 or HGNC:13542
   Evidence: PMID 10856717
   Note: NOTES: See PMID: 10856717 - flippase activity no detailed data on which compartment ATP hydrolysis occurs, so for the time being assumed to be cytosolic NJ

66. phosphatidylethanolamine scramblase (PE_HStm)
   phosphatidylethanolamine [cytoplasm] <-> phosphatidylethanolamine [mitochondrion]

67. phosphatidylserine flippase (PSFLIPm)
   ATP(4-) [cytoplasm] + H2O [cytoplasm] + phosphatidyl-L-serine(1-) [cytoplasm] -> ADP(3-) [cytoplasm] + H+ [cytoplasm] + phosphate [cytoplasm] + phosphatidyl-L-serine(1-) [mitochondrion]
   Genes: HGNC:13531 or HGNC:13542
   Evidence: PMID 10856717
   Note: NOTES: See PMID: 10856717 - flippase activity no detailed data on which compartment ATP hydrolysis occurs, so for the time being assumed to be cytosolic NJ

68. dGDP transport via dADP antiport (DNDPt35m)
   dADP(3-) [mitochondrion] + dGDP(2-) [cytoplasm] -> dADP(3-) [cytoplasm] + dGDP(2-) [mitochondrion]

69. dADP transport via dUDP antiport (DNDPt8m)
   dADP(3-) [cytoplasm] + dUDP(3-) [mitochondrion] -> dADP(3-) [mitochondrion] + dUDP(3-) [cytoplasm]
   Genes: HGNC:14409

70. dUTP transport via dADP antiport (DNDPt40m)
   dADP(3-) [mitochondrion] + dUTP [cytoplasm] -> dADP(3-) [cytoplasm] + dUTP [mitochondrion]
   Genes: HGNC:14409

71. dADP transport via dTDP antiport (DNDPt9m)
   dADP(3-) [cytoplasm] + dTDP(3-) [mitochondrion] -> dADP(3-) [mitochondrion] + dTDP(3-) [cytoplasm]
   Genes: HGNC:14409

72. dTTP transport via dADP antiport (DNDPt49m)
   dADP(3-) [mitochondrion] + dTTP(4-) [cytoplasm] -> dADP(3-) [cytoplasm] + dTTP(4-) [mitochondrion]
   Genes: HGNC:14409

73. dCTP transport via dADP antiport (DNDPt54m)
   dADP(3-) [mitochondrion] + dCTP [cytoplasm] -> dADP(3-) [cytoplasm] + dCTP [mitochondrion]
   Genes: HGNC:14409

74. dGTP transport via dADP antiport (DNDPt59m)
   dADP(3-) [mitochondrion] + dGTP [cytoplasm] -> dADP(3-) [cytoplasm] + dGTP [mitochondrion]
   Genes: HGNC:14409

75. dATP transport via dADP antiport (DNDPt7m)
   dADP(3-) [mitochondrion] + dATP(4-) [cytoplasm] -> dADP(3-) [cytoplasm] + dATP(4-) [mitochondrion]
   Genes: HGNC:14409

76. dTDP transport via ATP antiport (DNDPt20m)
   ATP(4-) [mitochondrion] + dTDP(3-) [cytoplasm] -> ATP(4-) [cytoplasm] + dTDP(3-) [mitochondrion]
   Genes: HGNC:14409

77. dCDP transport via dTDP antiport (DNDPt27m)
   dCDP(3-) [cytoplasm] + dTDP(3-) [mitochondrion] -> dCDP(3-) [mitochondrion] + dTDP(3-) [cytoplasm]

78. dGDP transport via dCDP antiport (DNDPt36m)
   dCDP(3-) [mitochondrion] + dGDP(2-) [cytoplasm] -> dCDP(3-) [cytoplasm] + dGDP(2-) [mitochondrion]

79. dCDP transport via dUDP antiport (DNDPt26m)
   dCDP(3-) [cytoplasm] + dUDP(3-) [mitochondrion] -> dCDP(3-) [mitochondrion] + dUDP(3-) [cytoplasm]

80. dATP transport via dCDP antiport (DNDPt3m)
   dATP(4-) [cytoplasm] + dCDP(3-) [mitochondrion] -> dATP(4-) [mitochondrion] + dCDP(3-) [cytoplasm]
   Genes: HGNC:14409

81. dCDP transport via ADP antiport (DNDPt30m)
   ADP(3-) [mitochondrion] + dCDP(3-) [cytoplasm] -> ADP(3-) [cytoplasm] + dCDP(3-) [mitochondrion]
   Genes: HGNC:14409

82. dUTP transport via dCDP antiport (DNDPt41m)
   dCDP(3-) [mitochondrion] + dUTP [cytoplasm] -> dCDP(3-) [cytoplasm] + dUTP [mitochondrion]
   Genes: HGNC:14409

83. dCDP transport via ATP antiport (DNDPt31m)
   ATP(4-) [mitochondrion] + dCDP(3-) [cytoplasm] -> ATP(4-) [cytoplasm] + dCDP(3-) [mitochondrion]
   Genes: HGNC:14409

84. dTTP transport via dCDP antiport (DNDPt50m)
   dCDP(3-) [mitochondrion] + dTTP(4-) [cytoplasm] -> dCDP(3-) [cytoplasm] + dTTP(4-) [mitochondrion]
   Genes: HGNC:14409

85. dCTP transport via dCDP antiport (DNDPt51m)
   dCDP(3-) [mitochondrion] + dCTP [cytoplasm] -> dCDP(3-) [cytoplasm] + dCTP [mitochondrion]
   Genes: HGNC:14409

86. dGTP transport via dCDP antiport (DNDPt63m)
   dCDP(3-) [mitochondrion] + dGTP [cytoplasm] -> dCDP(3-) [cytoplasm] + dGTP [mitochondrion]
   Genes: HGNC:14409

87. dUDP transport via ADP antiport (DNDPt18m)
   ADP(3-) [mitochondrion] + dUDP(3-) [cytoplasm] -> ADP(3-) [cytoplasm] + dUDP(3-) [mitochondrion]
   Genes: HGNC:14409

88. dTDP transport via dUDP antiport (DNDPt22m)
   dTDP(3-) [cytoplasm] + dUDP(3-) [mitochondrion] -> dTDP(3-) [mitochondrion] + dUDP(3-) [cytoplasm]

89. dGDP transport via dTDP antiport (DNDPt34m)
   dGDP(2-) [cytoplasm] + dTDP(3-) [mitochondrion] -> dGDP(2-) [mitochondrion] + dTDP(3-) [cytoplasm]

90. dUTP transport via dGDP antiport (DNDPt39m)
   dGDP(2-) [mitochondrion] + dUTP [cytoplasm] -> dGDP(2-) [cytoplasm] + dUTP [mitochondrion]
   Genes: HGNC:14409

91. dGDP transport via ATP antiport (DNDPt32m)
   ATP(4-) [mitochondrion] + dGDP(2-) [cytoplasm] -> ATP(4-) [cytoplasm] + dGDP(2-) [mitochondrion]
   Genes: HGNC:14409

92. dTTP transport via dGDP antiport (DNDPt48m)
   dGDP(2-) [mitochondrion] + dTTP(4-) [cytoplasm] -> dGDP(2-) [cytoplasm] + dTTP(4-) [mitochondrion]
   Genes: HGNC:14409

93. dGDP transport via dUDP antiport (DNDPt33m)
   dGDP(2-) [cytoplasm] + dUDP(3-) [mitochondrion] -> dGDP(2-) [mitochondrion] + dUDP(3-) [cytoplasm]

94. dCTP transport via dGDP antiport (DNDPt53m)
   dCTP [cytoplasm] + dGDP(2-) [mitochondrion] -> dCTP [mitochondrion] + dGDP(2-) [cytoplasm]
   Genes: HGNC:14409

95. Mitochondrial Carrier (MC) TCDB:2.A.29.16.1 (r2425)
   ADP(3-) [mitochondrion] + dGDP(2-) [cytoplasm] -> ADP(3-) [cytoplasm] + dGDP(2-) [mitochondrion]
   Genes: HGNC:14409

96. dGTP transport via dGDP antiport (DNDPt62m)
   dGDP(2-) [mitochondrion] + dGTP [cytoplasm] -> dGDP(2-) [cytoplasm] + dGTP [mitochondrion]
   Genes: HGNC:14409

97. dATP transport via dGDP antiport (DNDPt6m)
   dATP(4-) [cytoplasm] + dGDP(2-) [mitochondrion] -> dATP(4-) [mitochondrion] + dGDP(2-) [cytoplasm]
   Genes: HGNC:14409

98. dUDP transport via ATP antiport (DNDPt19m)
   ATP(4-) [mitochondrion] + dUDP(3-) [cytoplasm] -> ATP(4-) [cytoplasm] + dUDP(3-) [mitochondrion]
   Genes: HGNC:14409

99. dUTP transport via dUDP antiport (DNDPt38m)
   dUDP(3-) [mitochondrion] + dUTP [cytoplasm] -> dUDP(3-) [cytoplasm] + dUTP [mitochondrion]
   Genes: HGNC:14409

100. dTTP transport via dUDP antiport (DNDPt46m)
   dTTP(4-) [cytoplasm] + dUDP(3-) [mitochondrion] -> dTTP(4-) [mitochondrion] + dUDP(3-) [cytoplasm]
   Genes: HGNC:14409

101. dATP transport via dUDP antiport (DNDPt4m)
   dATP(4-) [cytoplasm] + dUDP(3-) [mitochondrion] -> dATP(4-) [mitochondrion] + dUDP(3-) [cytoplasm]
   Genes: HGNC:14409

102. dCTP transport via dUDP antiport (DNDPt52m)
   dCTP [cytoplasm] + dUDP(3-) [mitochondrion] -> dCTP [mitochondrion] + dUDP(3-) [cytoplasm]
   Genes: HGNC:14409

103. dGTP transport via dUDP antiport (DNDPt60m)
   dGTP [cytoplasm] + dUDP(3-) [mitochondrion] -> dGTP [mitochondrion] + dUDP(3-) [cytoplasm]
   Genes: HGNC:14409

104. dTDP transport via ADP antiport (DNDPt21m)
   ADP(3-) [mitochondrion] + dTDP(3-) [cytoplasm] -> ADP(3-) [cytoplasm] + dTDP(3-) [mitochondrion]
   Genes: HGNC:14409

105. dUTP transport via dTDP antiport (DNDPt37m)
   dTDP(3-) [mitochondrion] + dUTP [cytoplasm] -> dTDP(3-) [cytoplasm] + dUTP [mitochondrion]
   Genes: HGNC:14409

106. dTTP transport via dTDP antiport (DNDPt47m)
   dTDP(3-) [mitochondrion] + dTTP(4-) [cytoplasm] -> dTDP(3-) [cytoplasm] + dTTP(4-) [mitochondrion]
   Genes: HGNC:14409

107. dATP transport via dTDP antiport (DNDPt5m)
   dATP(4-) [cytoplasm] + dTDP(3-) [mitochondrion] -> dATP(4-) [mitochondrion] + dTDP(3-) [cytoplasm]
   Genes: HGNC:14409

108. dGTP transport via dTDP antiport (DNDPt61m)
   dGTP [cytoplasm] + dTDP(3-) [mitochondrion] -> dGTP [mitochondrion] + dTDP(3-) [cytoplasm]
   Genes: HGNC:14409

109. dATP transport via ADP antiport (DNDPt1m)
   ADP(3-) [mitochondrion] + dATP(4-) [cytoplasm] -> ADP(3-) [cytoplasm] + dATP(4-) [mitochondrion]
   Genes: HGNC:14409

110. dUTP transport via ADP antiport (DNDPt42m)
   ADP(3-) [mitochondrion] + dUTP [cytoplasm] -> ADP(3-) [cytoplasm] + dUTP [mitochondrion]
   Genes: HGNC:14409

111. dTTP transport via ADP antiport (DNDPt45m)
   ADP(3-) [mitochondrion] + dTTP(4-) [cytoplasm] -> ADP(3-) [cytoplasm] + dTTP(4-) [mitochondrion]
   Genes: HGNC:14409

112. dCTP transport via ADP antiport (DNDPt55m)
   ADP(3-) [mitochondrion] + dCTP [cytoplasm] -> ADP(3-) [cytoplasm] + dCTP [mitochondrion]
   Genes: HGNC:14409

113. dGTP transport via ADP antiport (DNDPt58m)
   ADP(3-) [mitochondrion] + dGTP [cytoplasm] -> ADP(3-) [cytoplasm] + dGTP [mitochondrion]
   Genes: HGNC:14409

114. dUTP transport via ATP antiport (DNDPt43m)
   ATP(4-) [mitochondrion] + dUTP [cytoplasm] -> ATP(4-) [cytoplasm] + dUTP [mitochondrion]
   Genes: HGNC:14409

115. dTTP transport via ATP antiport (DNDPt44m)
   ATP(4-) [mitochondrion] + dTTP(4-) [cytoplasm] -> ATP(4-) [cytoplasm] + dTTP(4-) [mitochondrion]
   Genes: HGNC:14409

116. dCTP transport via ATP antiport (DNDPt56m)
   ATP(4-) [mitochondrion] + dCTP [cytoplasm] -> ATP(4-) [cytoplasm] + dCTP [mitochondrion]
   Genes: HGNC:14409

117. dGTP transport via ATP antiport (DNDPt57m)
   ATP(4-) [mitochondrion] + dGTP [cytoplasm] -> ATP(4-) [cytoplasm] + dGTP [mitochondrion]
   Genes: HGNC:14409

118. formaldehyde transport via diffusion (mitochondrial) (FALDtm)
   formaldehyde [mitochondrion] <-> formaldehyde [cytoplasm]

119. iron (II) transport (FE2tm)
   iron(2+) [cytoplasm] + H+ [cytoplasm] -> iron(2+) [mitochondrion] + H+ [mitochondrion]
   Note: NOTES: TDV Lange H, 1999.

120. formate mitochondrial transport (FORt2m)
   formate [mitochondrion] <-> formate [cytoplasm]
   Note: NOTES: NCD,IT

121. Fumarate:sulfite antiport, mitochondrial (FUMSO3tm)
   fumarate(2-) [cytoplasm] + hydrogensulfite [mitochondrion] <-> fumarate(2-) [mitochondrion] + hydrogensulfite [cytoplasm]
   Genes: HGNC:10980

122. Fumarate:sulfate antiport, mitochondrial (FUMSO4tm)
   fumarate(2-) [cytoplasm] + sulfate [mitochondrion] <-> fumarate(2-) [mitochondrion] + sulfate [cytoplasm]
   Genes: HGNC:10980

123. fumarate transport, mitochondrial (FUMtm)
   fumarate(2-) [cytoplasm] + phosphate [mitochondrion] <-> fumarate(2-) [mitochondrion] + phosphate [cytoplasm]
   Genes: HGNC:10980

124. Fumarate:thiosulfate antiport, mitochondrial (FUMTSULtm)
   fumarate(2-) [cytoplasm] + thiosulfate(2-) [mitochondrion] <-> fumarate(2-) [mitochondrion] + thiosulfate(2-) [cytoplasm]
   Genes: HGNC:10980

125. Mitochondrial Carrier (MC) TCDB:2.A.29.2.2 (r0821)
   fumarate(2-) [cytoplasm] + succinate(2-) [mitochondrion] <-> fumarate(2-) [mitochondrion] + succinate(2-) [cytoplasm]

126. Mitochondrial Carrier (MC) TCDB:2.A.29.2.2 (r0822)
   fumarate(2-) [cytoplasm] + (S)-malate(2-) [mitochondrion] <-> fumarate(2-) [mitochondrion] + (S)-malate(2-) [cytoplasm]

127. alpha-ketoglutarate/malate transporter (AKGMALtm)
   2-oxoglutarate(2-) [mitochondrion] + (S)-malate(2-) [cytoplasm] <-> 2-oxoglutarate(2-) [cytoplasm] + (S)-malate(2-) [mitochondrion]
   Genes: HGNC:10980 or HGNC:10981

128. Mitochondrial Carrier (MC) TCDB:2.A.29.2.2 (r0819)
   2-oxoglutarate(2-) [cytoplasm] + succinate(2-) [mitochondrion] <-> 2-oxoglutarate(2-) [mitochondrion] + succinate(2-) [cytoplasm]

129. Mitochondrial Carrier (MC) TCDB:2.A.29.7.2 (r2373)
   2-oxoglutarate(2-) [cytoplasm] + citrate(3-) [mitochondrion] <-> 2-oxoglutarate(2-) [mitochondrion] + citrate(3-) [cytoplasm]
   Genes: HGNC:10979

130. Mitochondrial Carrier (MC) TCDB:2.A.29.7.2 (r2377)
   cis-aconitate(3-) [mitochondrion] + 2-oxoglutarate(2-) [cytoplasm] <-> cis-aconitate(3-) [cytoplasm] + 2-oxoglutarate(2-) [mitochondrion]
   Genes: HGNC:10979

131. Mitochondrial Carrier (MC) TCDB:2.A.29.7.2 (r2371)
   cis-aconitate(3-) [cytoplasm] + citrate(3-) [mitochondrion] <-> cis-aconitate(3-) [mitochondrion] + citrate(3-) [cytoplasm]
   Genes: HGNC:10979

132. Mitochondrial Carrier (MC) TCDB:2.A.29.7.2 (r2372)
   cis-aconitate(3-) [cytoplasm] + isocitrate(3-) [mitochondrion] <-> cis-aconitate(3-) [mitochondrion] + isocitrate(3-) [cytoplasm]
   Genes: HGNC:10979

133. Mitochondrial Carrier (MC) TCDB:2.A.29.7.2 (r2378)
   cis-aconitate(3-) [mitochondrion] + succinate(2-) [cytoplasm] <-> cis-aconitate(3-) [cytoplasm] + succinate(2-) [mitochondrion]
   Genes: HGNC:10979

134. Mitochondrial Carrier (MC) TCDB:2.A.29.7.2 (r2379)
   cis-aconitate(3-) [mitochondrion] + (S)-malate(2-) [cytoplasm] <-> cis-aconitate(3-) [cytoplasm] + (S)-malate(2-) [mitochondrion]
   Genes: HGNC:10979

135. Mitochondrial Carrier (MC) TCDB:2.A.29.7.2 (r2380)
   cis-aconitate(3-) [mitochondrion] + oxalate(2-) [cytoplasm] <-> cis-aconitate(3-) [cytoplasm] + oxalate(2-) [mitochondrion]
   Genes: HGNC:10979

136. Mitochondrial Carrier (MC) TCDB:2.A.29.7.2 (r2389)
   cis-aconitate(3-) [cytoplasm] + 2-oxoglutarate(2-) [mitochondrion] + H+ [cytoplasm] -> cis-aconitate(3-) [mitochondrion] + 2-oxoglutarate(2-) [cytoplasm] + H+ [mitochondrion]
   Genes: HGNC:10979

137. Mitochondrial Carrier (MC) TCDB:2.A.29.7.2 (r2394)
   cis-aconitate(3-) [mitochondrion] + phosphoenolpyruvate [cytoplasm] -> cis-aconitate(3-) [cytoplasm] + phosphoenolpyruvate [mitochondrion]
   Genes: HGNC:10979

138. Mitochondrial Carrier (MC) TCDB:2.A.29.7.2 (r2390)
   cis-aconitate(3-) [cytoplasm] + H+ [cytoplasm] + succinate(2-) [mitochondrion] -> cis-aconitate(3-) [mitochondrion] + H+ [mitochondrion] + succinate(2-) [cytoplasm]
   Genes: HGNC:10979

139. succinate transport, mitochondrial (SUCCt2m)
   phosphate [mitochondrion] + succinate(2-) [cytoplasm] <-> phosphate [cytoplasm] + succinate(2-) [mitochondrion]
   Genes: HGNC:10980

140. Mitochondrial Carrier (MC) TCDB:2.A.29.2.2 (r0829)
   sulfate [mitochondrion] + succinate(2-) [cytoplasm] <-> sulfate [cytoplasm] + succinate(2-) [mitochondrion]
   Genes: HGNC:10980

141. Malate:sulfate antiport, mitochondrial (MALSO4tm)
   (S)-malate(2-) [cytoplasm] + sulfate [mitochondrion] <-> (S)-malate(2-) [mitochondrion] + sulfate [cytoplasm]
   Genes: HGNC:10980

142. citrate transport, mitochondrial (CITtam)
   citrate(3-) [cytoplasm] + (S)-malate(2-) [mitochondrion] <-> citrate(3-) [mitochondrion] + (S)-malate(2-) [cytoplasm]
   Genes: HGNC:10979
   Note: NOTES: antiport with malate IF